Generic genome-scale metabolic model of Homo sapiens (WalhoutLab/eFPA): Beta oxidation of even-chain fatty acids (mitochondrial)
Organism: Homo sapiens
59 reactions and 13 genes.

- docosanoyl-CoA + FAD → (2E)-docosenoyl-CoA + FADH2 in the mitochondria. Medium-Chain Acyl Coenzyme A Dehydrogenase (EC 1.3.8.7, 1.3.8.8, 1.3.8.9, 1.3.99.-), encoded by ACADVL or ACADL or ACADM or ACAD9.
- (2E)-docosenoyl-CoA + H2O → 3-hydroxydocosanoyl-CoA in the mitochondria. Enoyl Coenzyme A Hydratase (EC 4.2.1.17), encoded by HADHA and EHHADH and ECHS1.
- 3-hydroxydocosanoyl-CoA + NAD+ → 3-oxodocosanoyl-CoA + H+ + NADH in the mitochondria. 3-Hydroxyacyl Coenzyme A Dehydrogenase (EC 1.1.1.35, 1.1.1.211), encoded by HSD17B10 and HADHA and HADH.
- 3-oxodocosanoyl-CoA + CoA → acetyl-CoA + eicosanoyl-CoA in the mitochondria. Acetyl Coenzyme A C-Acyltransferase (EC 2.3.1.16, 1.1.1.211), encoded by HADHA and HADHB and ACAA2.
- eicosanoyl-CoA + FAD → (2E)-eicosenoyl-CoA + FADH2 in the mitochondria. Medium-Chain Acyl Coenzyme A Dehydrogenase (EC 1.3.8.7, 1.3.8.8, 1.3.8.9, 1.3.99.-), encoded by ACADVL or ACADL or ACADM or ACAD9.
- (2E)-eicosenoyl-CoA + H2O → 3-hydroxyeicosanoyl-CoA in the mitochondria. Enoyl Coenzyme A Hydratase (EC 4.2.1.17), encoded by HADHA and EHHADH and ECHS1.
- 3-hydroxyeicosanoyl-CoA + NAD+ → 3-oxoeicosanoyl-CoA + H+ + NADH in the mitochondria. 3-Hydroxyacyl Coenzyme A Dehydrogenase (EC 1.1.1.35, 1.1.1.211), encoded by HSD17B10 and HADHA and HADH.
- 3-oxoeicosanoyl-CoA + CoA → acetyl-CoA + stearoyl-CoA in the mitochondria. Acetyl Coenzyme A C-Acyltransferase (EC 2.3.1.16, 1.1.1.211), encoded by HADHA and HADHB and ACAA2.
- FAD + stearoyl-CoA → (2E)-octadecenoyl-CoA + FADH2 in the mitochondria. Medium-Chain Acyl Coenzyme A Dehydrogenase (EC 1.3.8.7, 1.3.8.8, 1.3.8.9, 1.3.99.-), encoded by ACADVL or ACADL or ACADM or ACAD9.
- (2E)-octadecenoyl-CoA + H2O → 3-hydroxyoctadecanoyl-CoA in the mitochondria. Enoyl Coenzyme A Hydratase (EC 4.2.1.17), encoded by HADHA and EHHADH and ECHS1.
- 3-hydroxyoctadecanoyl-CoA + NAD+ → 3-oxooctadecanoyl-CoA + H+ + NADH in the mitochondria. 3-Hydroxyacyl Coenzyme A Dehydrogenase (EC 1.1.1.35, 1.1.1.211), encoded by HSD17B10 and HADHA and HADH.
- 3-oxooctadecanoyl-CoA + CoA → acetyl-CoA + palmitoyl-CoA in the mitochondria. HMR_3118 (EC 2.3.1.16, 1.1.1.211), encoded by HADHA and HADHB and ACAA2.
- FAD + palmitoyl-CoA → (2E)-hexadecenoyl-CoA + FADH2 in the mitochondria. HMR_3121 (EC 1.3.8.7, 1.3.8.8, 1.3.8.9, 1.3.99.-), encoded by ACADVL or ACADL or ACADM or ACAD9. PMID 13295225, 1540149.
- (2E)-hexadecenoyl-CoA + H2O → (S)-3-hydroxyhexadecanoyl-CoA in the mitochondria. HMR_3122 (EC 4.2.1.17), encoded by HADHA and EHHADH and ECHS1. PMID 8012501, 8188243, 1550553.
- (S)-3-hydroxyhexadecanoyl-CoA + NAD+ → 3-oxopalmitoyl-CoA + H+ + NADH in the mitochondria. HMR_3123 (EC 1.1.1.35, 1.1.1.211), encoded by HSD17B10 and HADHA and HADH. PMID 10231530, 10329704, 1550553, 1651711, 7150615, 8188243, 8687463, 9553139.
- 3-oxopalmitoyl-CoA + CoA → acetyl-CoA + myristoyl-CoA in the mitochondria. HMR_3125 (EC 2.3.1.16, 1.1.1.211), encoded by HADHA and HADHB and ACAA2. PMID 10706581, 1121274, 1679347, 3194209, 6378901, 8241273.
- FAD + myristoyl-CoA → (2E)-tetradecenoyl-CoA + FADH2 in the mitochondria. Medium-Chain Acyl Coenzyme A Dehydrogenase (EC 1.3.8.7, 1.3.8.8, 1.3.8.9, 1.3.99.-), encoded by ACADVL or ACADL or ACADM or ACAD9. PMID 13295225, 1540149.
- (2E)-tetradecenoyl-CoA + H2O → (S)-3-hydroxytetradecanoyl-CoA in the mitochondria. HMR_3129 (EC 4.2.1.17), encoded by HADHA and EHHADH and ECHS1. PMID 8012501, 8188243, 1550553.
- (S)-3-hydroxytetradecanoyl-CoA + NAD+ → 3-oxotetradecanoyl-CoA + H+ + NADH in the mitochondria. HMR_3130 (EC 1.1.1.35, 1.1.1.211), encoded by HSD17B10 and HADHA and HADH. PMID 10231530, 10329704, 1550553, 1651711, 7150615, 8188243, 8687463, 9553139.
- 3-oxotetradecanoyl-CoA + CoA → acetyl-CoA + lauroyl-CoA in the mitochondria. HMR_3132 (EC 2.3.1.16, 1.1.1.211), encoded by HADHA and HADHB and ACAA2. PMID 1121274, 1679347, 3194209, 6378901, 8241273, 1550553.
- FAD + lauroyl-CoA → (2E)-dodecenoyl-CoA + FADH2 in the mitochondria. HMR_3135 (EC 1.3.8.7, 1.3.8.8, 1.3.8.9, 1.3.99.-), encoded by ACADVL or ACADL or ACADM or ACAD9. PMID 13295225, 1540149.
- (2E)-dodecenoyl-CoA + H2O → (S)-3-hydroxydodecanoyl-CoA in the mitochondria. HMR_3136 (EC 4.2.1.17), encoded by HADHA and EHHADH and ECHS1. PMID 8012501, 8188243, 13295248.
- (S)-3-hydroxydodecanoyl-CoA + NAD+ → 3-oxododecanoyl-CoA + H+ + NADH in the mitochondria. HMR_3137 (EC 1.1.1.35, 1.1.1.211), encoded by HSD17B10 and HADHA and HADH. PMID 10231530, 10329704, 1550553, 1651711, 7150615, 8188243, 8687463, 9553139.
- 3-oxododecanoyl-CoA + CoA → acetyl-CoA + decanoyl-CoA in the mitochondria. HMR_3139 (EC 2.3.1.16, 1.1.1.211), encoded by HADHA and HADHB and ACAA2. PMID 1121274, 1679347, 3194209, 6378901, 8241273, 1550553.
- decanoyl-CoA + FAD → (2E)-decenoyl-CoA + FADH2 in the mitochondria. HMR_3142 (EC 1.3.8.7, 1.3.99.-), encoded by ACADM or ACAD9. PMID 13295225, 3597357.
- (2E)-decenoyl-CoA + H2O → (S)-hydroxydecanoyl-CoA in the mitochondria. HMR_3143 (EC 4.2.1.17), encoded by HADHA and EHHADH and ECHS1. PMID 8012501, 8188243, 13295248.
- (S)-hydroxydecanoyl-CoA + NAD+ → 3-oxodecanoyl-CoA + H+ + NADH in the mitochondria. HMR_3144 (EC 1.1.1.35, 1.1.1.211), encoded by HSD17B10 and HADHA and HADH. PMID 10231530, 10329704, 1550553, 1651711, 7150615, 8188243, 8687463, 9553139.
- 3-oxodecanoyl-CoA + CoA → acetyl-CoA + octanoyl-CoA in the mitochondria. HMR_3146 (EC 2.3.1.16, 1.1.1.211), encoded by HADHA and HADHB and ACAA2. PMID 1121274, 1679347, 3194209, 6378901, 8241273, 1550553.
- FAD + octanoyl-CoA → (2E)-octenoyl-CoA + FADH2 in the mitochondria. Medium-Chain Acyl Coenzyme A Dehydrogenase (EC 1.3.8.7, 1.3.99.-), encoded by ACADM or ACAD9. PMID 13295225, 3597357.
- (2E)-octenoyl-CoA + H2O → (S)-hydroxyoctanoyl-CoA in the mitochondria. HMR_3150 (EC 4.2.1.17), encoded by HADHA and EHHADH and ECHS1. PMID 8012501, 8188243, 13295248.
- (S)-hydroxyoctanoyl-CoA + NAD+ → 3-oxooctanoyl-CoA + H+ + NADH in the mitochondria. HMR_3151 (EC 1.1.1.35, 1.1.1.211), encoded by HSD17B10 and HADHA and HADH. PMID 10231530, 10329704, 1550553, 1651711, 7150615, 8188243, 8687463, 9553139.
- 3-oxooctanoyl-CoA + CoA → acetyl-CoA + hexanoyl-CoA in the mitochondria. HMR_3153 (EC 2.3.1.16, 1.1.1.211), encoded by HADHA and HADHB and ACAA2. PMID 1121274, 1679347, 3194209, 6378901, 8241273, 1550553.
- FAD + hexanoyl-CoA → (2E)-hexenoyl-CoA + FADH2 in the mitochondria. HMR_3156 (EC 1.3.8.5), encoded by ACADSB. PMID 13295225, 3597357.
- (2E)-hexenoyl-CoA + H2O → (S)-hydroxyhexanoyl-CoA in the mitochondria. HMR_3157 (EC 4.2.1.17), encoded by HADHA and EHHADH and ECHS1. PMID 8012501, 8188243.
- (S)-hydroxyhexanoyl-CoA + NAD+ → 3-oxohexanoyl-CoA + H+ + NADH in the mitochondria. HMR_3158 (EC 1.1.1.35, 1.1.1.211), encoded by HSD17B10 and HADHA and HADH. PMID 10231530, 10329704, 1550553, 1651711, 7150615, 8188243, 8687463, 9553139.
- 3-oxohexanoyl-CoA + CoA → acetyl-CoA + butyryl-CoA in the mitochondria. HMR_3160 (EC 2.3.1.16, 1.1.1.211), encoded by HADHA and HADHB and ACAA2. PMID 10806397, 1121274, 1679347, 1735445, 1979337, 2048733, 3194209, 6378901, 8241273, 1550553.
- (9E)-tetradecenoyl-CoA + 6 CoA + 5 FAD + 6 H2O + 6 NAD+ → 7 acetyl-CoA + 5 FADH2 + 6 H+ + 6 NADH in the mitochondria. Enoyl Coenzyme A Hydratase (EC 4.2.1.17, 1.1.1.35, 1.1.1.211, 1.3.8.7, 1.3.8.8, 1.3.8.9, 2.3.1.16), encoded by ACAA1 or HSD17B10 or ACADVL or HADHA or ACADL or ACADM or ECHS1 or HADHB or HADH or ACAA2 or ACAD9.
- (13Z)-octadecenoyl-CoA + 8 CoA + 7 FAD + 8 H2O + 8 NAD+ → 9 acetyl-CoA + 7 FADH2 + 8 H+ + 8 NADH in the mitochondria. Enoyl Coenzyme A Hydratase (EC 4.2.1.17, 1.1.1.35, 1.1.1.211, 1.3.8.7, 1.3.8.8, 1.3.8.9, 2.3.1.16), encoded by ACAA1 or HSD17B10 or ACADVL or HADHA or ACADL or ACADM or ECHS1 or HADHB or HADH or ACAA2 or ACAD9.
- (9E)-octadecenoyl-CoA + 8 CoA + 7 FAD + 8 H2O + 8 NAD+ → 9 acetyl-CoA + 7 FADH2 + 8 H+ + 8 NADH in the mitochondria. Enoyl Coenzyme A Hydratase (EC 4.2.1.17, 1.1.1.35, 1.1.1.211, 1.3.8.7, 1.3.8.8, 1.3.8.9, 2.3.1.16), encoded by ACAA1 or HSD17B10 or ACADVL or HADHA or ACADL or ACADM or ECHS1 or HADHB or HADH or ACAA2 or ACAD9.
- (7Z)-octadecenoyl-CoA + 8 CoA + 7 FAD + 8 H2O + 8 NAD+ → 9 acetyl-CoA + 7 FADH2 + 8 H+ + 8 NADH in the mitochondria. Enoyl Coenzyme A Hydratase (EC 4.2.1.17, 1.1.1.35, 1.1.1.211, 1.3.8.7, 1.3.8.8, 1.3.8.9, 2.3.1.16), encoded by ACAA1 or HSD17B10 or ACADVL or HADHA or ACADL or ACADM or ECHS1 or HADHB or HADH or ACAA2 or ACAD9.
- (6Z,9Z)-octadecadienoyl-CoA + 8 CoA + 6 FAD + 8 H2O + 8 NAD+ → 9 acetyl-CoA + 6 FADH2 + 8 H+ + 8 NADH in the mitochondria. Enoyl Coenzyme A Hydratase (EC 4.2.1.17, 1.1.1.35, 1.1.1.211, 1.3.8.7, 1.3.8.8, 1.3.8.9, 2.3.1.16), encoded by ACAA1 or HSD17B10 or ACADVL or HADHA or ACADL or ACADM or ECHS1 or HADHB or HADH or ACAA2 or ACAD9.
- 9-eicosenoyl-CoA + 9 CoA + 8 FAD + 9 H2O + 9 NAD+ → 10 acetyl-CoA + 8 FADH2 + 9 H+ + 9 NADH in the mitochondria. Enoyl Coenzyme A Hydratase (EC 4.2.1.17, 1.1.1.35, 1.1.1.211, 1.3.8.7, 1.3.8.8, 1.3.8.9, 2.3.1.16), encoded by ACAA1 or HSD17B10 or ACADVL or HADHA or ACADL or ACADM or ECHS1 or HADHB or HADH or ACAA2 or ACAD9.
- (8Z,11Z)-eicosadienoyl-CoA + 9 CoA + 7 FAD + 9 H2O + 9 NAD+ → 10 acetyl-CoA + 7 FADH2 + 9 H+ + 9 NADH in the mitochondria. Enoyl Coenzyme A Hydratase (EC 4.2.1.17, 1.1.1.35, 1.1.1.211, 1.3.8.7, 1.3.8.8, 1.3.8.9, 2.3.1.16), encoded by ACAA1 or HSD17B10 or ACADVL or HADHA or ACADL or ACADM or ECHS1 or HADHB or HADH or ACAA2 or ACAD9.
- (5Z,8Z,11Z)-eicosatrienoyl-CoA + 9 CoA + 6 FAD + 9 H2O + 9 NAD+ → 10 acetyl-CoA + 6 FADH2 + 9 H+ + 9 NADH in the mitochondria. Enoyl Coenzyme A Hydratase (EC 4.2.1.17, 1.1.1.35, 1.1.1.211, 1.3.8.7, 1.3.8.8, 1.3.8.9, 2.3.1.16), encoded by ACAA1 or HSD17B10 or ACADVL or HADHA or ACADL or ACADM or ECHS1 or HADHB or HADH or ACAA2 or ACAD9.
- (11Z)-docosenoyl-CoA + 10 CoA + 9 FAD + 10 H2O + 10 NAD+ → 11 acetyl-CoA + 9 FADH2 + 10 H+ + 10 NADH in the mitochondria. Enoyl Coenzyme A Hydratase (EC 4.2.1.17, 1.1.1.35, 1.1.1.211, 1.3.8.7, 1.3.8.8, 1.3.8.9, 2.3.1.16), encoded by ACAA1 or HSD17B10 or ACADVL or HADHA or ACADL or ACADM or ECHS1 or HADHB or HADH or ACAA2 or ACAD9.
- (7Z,10Z,13Z,16Z)-docosatetraenoyl-CoA + 10 CoA + 6 FAD + 10 H2O + 10 NAD+ → 11 acetyl-CoA + 6 FADH2 + 10 H+ + 10 NADH in the mitochondria. Enoyl Coenzyme A Hydratase (EC 4.2.1.17, 1.1.1.35, 1.1.1.211, 1.3.8.7, 1.3.8.8, 1.3.8.9, 2.3.1.16), encoded by ACAA1 or HSD17B10 or ACADVL or HADHA or ACADL or ACADM or ECHS1 or HADHB or HADH or ACAA2 or ACAD9.
- (4Z,7Z,10Z,13Z,16Z)-docosapentaenoyl-CoA + 10 CoA + 5 FAD + 10 H2O + 10 NAD+ → 11 acetyl-CoA + 5 FADH2 + 10 H+ + 10 NADH in the mitochondria. Enoyl Coenzyme A Hydratase (EC 4.2.1.17, 1.1.1.35, 1.1.1.211, 1.3.8.7, 1.3.8.8, 1.3.8.9, 2.3.1.16), encoded by ACAA1 or HSD17B10 or ACADVL or HADHA or ACADL or ACADM or ECHS1 or HADHB or HADH or ACAA2 or ACAD9.
- (11Z,14Z)-eicosadienoyl-CoA + 9 CoA + 7 FAD + 9 H2O + 9 NAD+ → 10 acetyl-CoA + 7 FADH2 + 9 H+ + 9 NADH in the mitochondria. Enoyl Coenzyme A Hydratase (EC 4.2.1.17, 1.1.1.35, 1.1.1.211, 1.3.8.7, 1.3.8.8, 1.3.8.9, 2.3.1.16), encoded by ACAA1 or HSD17B10 or ACADVL or HADHA or ACADL or ACADM or ECHS1 or HADHB or HADH or ACAA2 or ACAD9.
- (13Z,16Z)-docosadienoyl-CoA + 10 CoA + 8 FAD + 10 H2O + 10 NAD+ → 11 acetyl-CoA + 8 FADH2 + 10 H+ + 10 NADH in the mitochondria. Enoyl Coenzyme A Hydratase (EC 4.2.1.17, 1.1.1.35, 1.1.1.211, 1.3.8.7, 1.3.8.8, 1.3.8.9, 2.3.1.16), encoded by ACAA1 or HSD17B10 or ACADVL or HADHA or ACADL or ACADM or ECHS1 or HADHB or HADH or ACAA2 or ACAD9.
- 10,13,16-docosatrienoyl-CoA + 10 CoA + 7 FAD + 10 H2O + 10 NAD+ → 11 acetyl-CoA + 7 FADH2 + 10 H+ + 10 NADH in the mitochondria. Enoyl Coenzyme A Hydratase (EC 4.2.1.17, 1.1.1.35, 1.1.1.211, 1.3.8.7, 1.3.8.8, 1.3.8.9, 2.3.1.16), encoded by ACAA1 or HSD17B10 or ACADVL or HADHA or ACADL or ACADM or ECHS1 or HADHB or HADH or ACAA2 or ACAD9.
- 8 CoA + 5 FAD + 8 H2O + linolenoyl-CoA + 8 NAD+ → 9 acetyl-CoA + 5 FADH2 + 8 H+ + 8 NADH in the mitochondria. Enoyl Coenzyme A Hydratase (EC 4.2.1.17, 1.1.1.35, 1.1.1.211, 1.3.8.7, 1.3.8.8, 1.3.8.9, 2.3.1.16), encoded by ACAA1 or HSD17B10 or ACADVL or HADHA or ACADL or ACADM or ECHS1 or HADHB or HADH or ACAA2 or ACAD9.
- (6Z,9Z,12Z,15Z)-octadecatetraenoyl-CoA + 8 CoA + 4 FAD + 8 H2O + 8 NAD+ → 9 acetyl-CoA + 4 FADH2 + 8 H+ + 8 NADH in the mitochondria. Enoyl Coenzyme A Hydratase (EC 4.2.1.17, 1.1.1.35, 1.1.1.211, 1.3.8.7, 1.3.8.8, 1.3.8.9, 2.3.1.16), encoded by ACAA1 or HSD17B10 or ACADVL or HADHA or ACADL or ACADM or ECHS1 or HADHB or HADH or ACAA2 or ACAD9.
- (8Z,11Z,14Z,17Z)-eicosatetraenoyl-CoA + 9 CoA + 5 FAD + 9 H2O + 9 NAD+ → 10 acetyl-CoA + 5 FADH2 + 9 H+ + 9 NADH in the mitochondria. Enoyl Coenzyme A Hydratase (EC 4.2.1.17, 1.1.1.35, 1.1.1.211, 1.3.8.7, 1.3.8.8, 1.3.8.9, 2.3.1.16), encoded by ACAA1 or HSD17B10 or ACADVL or HADHA or ACADL or ACADM or ECHS1 or HADHB or HADH or ACAA2 or ACAD9.
- (5Z,8Z,11Z,14Z,17Z)-eicosapentaenoyl-CoA + 9 CoA + 4 FAD + 9 H2O + 9 NAD+ → 10 acetyl-CoA + 4 FADH2 + 9 H+ + 9 NADH in the mitochondria. Enoyl Coenzyme A Hydratase (EC 4.2.1.17, 1.1.1.35, 1.1.1.211, 1.3.8.7, 1.3.8.8, 1.3.8.9, 2.3.1.16), encoded by ACAA1 or HSD17B10 or ACADVL or HADHA or ACADL or ACADM or ECHS1 or HADHB or HADH or ACAA2 or ACAD9.
- (7Z,10Z,13Z,16Z,19Z)-docosapentaenoyl-CoA + 10 CoA + 5 FAD + 10 H2O + 10 NAD+ → 11 acetyl-CoA + 5 FADH2 + 10 H+ + 10 NADH in the mitochondria. Enoyl Coenzyme A Hydratase (EC 4.2.1.17, 1.1.1.35, 1.1.1.211, 1.3.8.7, 1.3.8.8, 1.3.8.9, 2.3.1.16), encoded by ACAA1 or HSD17B10 or ACADVL or HADHA or ACADL or ACADM or ECHS1 or HADHB or HADH or ACAA2 or ACAD9.
- (4Z,7Z,10Z,13Z,16Z,19Z)-docosahexaenoyl-CoA + 10 CoA + 4 FAD + 10 H2O + 10 NAD+ → 11 acetyl-CoA + 4 FADH2 + 10 H+ + 10 NADH in the mitochondria. HMR_3430 (EC 4.2.1.17, 1.1.1.35, 1.1.1.211, 1.3.8.7, 1.3.8.8, 1.3.8.9, 2.3.1.16), encoded by ACAA1 or HSD17B10 or ACADVL or HADHA or ACADL or ACADM or ECHS1 or HADHB or HADH or ACAA2 or ACAD9.
- (11Z,14Z,17Z)-eicosatrienoyl-CoA + 9 CoA + 6 FAD + 9 H2O + 9 NAD+ → 10 acetyl-CoA + 6 FADH2 + 9 H+ + 9 NADH in the mitochondria. Enoyl Coenzyme A Hydratase (EC 4.2.1.17, 1.1.1.35, 1.1.1.211, 1.3.8.7, 1.3.8.8, 1.3.8.9, 2.3.1.16), encoded by ACAA1 or HSD17B10 or ACADVL or HADHA or ACADL or ACADM or ECHS1 or HADHB or HADH or ACAA2 or ACAD9.
- 13,16,19-docosatrienoyl-CoA + 10 CoA + 7 FAD + 10 H2O + 10 NAD+ → 11 acetyl-CoA + 7 FADH2 + 10 H+ + 10 NADH in the mitochondria. Enoyl Coenzyme A Hydratase (EC 4.2.1.17, 1.1.1.35, 1.1.1.211, 1.3.8.7, 1.3.8.8, 1.3.8.9, 2.3.1.16), encoded by ACAA1 or HSD17B10 or ACADVL or HADHA or ACADL or ACADM or ECHS1 or HADHB or HADH or ACAA2 or ACAD9.
- 10,13,16,19-docosatetraenoyl-CoA + 10 CoA + 6 FAD + 10 H2O + 10 NAD+ → 11 acetyl-CoA + 6 FADH2 + 10 H+ + 10 NADH in the mitochondria. Enoyl Coenzyme A Hydratase (EC 4.2.1.17, 1.1.1.35, 1.1.1.211, 1.3.8.7, 1.3.8.8, 1.3.8.9, 2.3.1.16), encoded by ACAA1 or HSD17B10 or ACADVL or HADHA or ACADL or ACADM or ECHS1 or HADHB or HADH or ACAA2 or ACAD9.

Genes: ACADVL, ACADL, ACADM, ACAD9, HADHA, EHHADH, ECHS1, HSD17B10, HADH, HADHB, ACAA2, ACADSB, ACAA1